735.10 (emmamglass/ProbioticsAndWomensHealth): Cysteine and methionine metabolism
Organism: Pseudohaemophilus parahaemolyticus
25 reactions and 26 genes.
The model file names no subsystems; reactions are grouped by the subsystem or pathway that their identifiers have in BiGG, VMH, KEGG or MetaCyc, so a group may be only a fragment of its pathway.
Gene identifiers with a prefix, such as hpaa:E5Q53_07020, appear to be sequence matches in KEGG and can belong to other species.

1. Serine Acetyltransferase (rxn27109_c), EC 2.3.1.30
   Acetyl-CoA + L-Serine ⇌ O-Acetyl-L-serine + CoA  (cytosol)
   Genes: hpaa:E5Q53_07020

2. Cysteine Synthase (rxn32343_c), EC 2.5.1.47, 2.5.1.65
   H2S + O-Acetyl-L-serine → Acetate + L-Cysteine  (cytosol)
   Genes: hpaa:E5Q53_02360 or pfla:Pflav_073950

3. CGT (rxn34671_c), EC 2.6.1.1, 2.6.1.3
   Mercaptopyruvate + L-Glutamate ⇌ L-Cysteine + 2-Oxoglutarate  (cytosol)
   Genes: hpaa:E5Q53_00385

4. L-Cysteate:2-oxoglutarate aminotransferase (rxn33740_c), EC 2.6.1.1
   L-Cysteate + 2-Oxoglutarate ⇌ 3-Sulfopyruvate + L-Glutamate  (cytosol)
   Genes: hpaa:E5Q53_00385

5. 3-Sulfino-L-Alanine:2-Oxoglutarate Aminotransferase (rxn33295_c), EC 2.6.1.1
   3-Sulfinoalanine + 2-Oxoglutarate ⇌ 3-Sulfinopyruvate + L-Glutamate  (cytosol)
   Genes: hpaa:E5Q53_00385

6. 2-keto-4-methylthiobutyrate transamination (rxn32249_c), EC 2.6.1.5, 2.6.1.57
   4-methylthio 2-oxobutyrate + L-Glutamate ⇌ 2-Oxoglutarate + L-Methionine  (cytosol)
   Genes: mdv:C5Q96_00430

7. 5-Methyltetrahydrofolate:L-homocysteine S-methyltransferase (rxn35345_c), EC 2.1.1.13
   Homocysteine + 5-Methyltetrahydrofolate ⇌ L-Methionine + Tetrahydrofolate  (cytosol)
   Genes: hay:C3V42_03040 or daa:AKL17_2636

8. Methionine Adenosyltransferase (rxn28979_c), EC 2.5.1.6
   H2O + ATP + L-Methionine → Phosphate + PPi + S-Adenosyl-L-methionine + H+  (cytosol)
   Genes: hpaa:E5Q53_01320

9. DNA (cytosine-5-)-methyltransferase (rxn35283_c), EC 2.1.1.37
   DNA cytosine + S-Adenosyl-L-methionine ⇌ DNA 5-methylcytosine + S-Adenosyl-homocysteine + H+  (cytosol)
   Genes: echg:FY206_05140 or ebh:BSEPE_1405 or plh:VT85_23895 or kco:BWI95_17210 or lfi:LFML04_2182

10. S-Adenosyl-L-homocysteine homocysteinylribohydrolase (rxn00143_c), EC 3.2.2.9
   H2O + S-Adenosyl-homocysteine ⇌ S-Ribosylhomocysteine + Adenine  (cytosol)
   Genes: hpaa:E5Q53_04810

11. 5'-methylthioadenosine nucleosidase (rxn30734_c), EC 3.2.2.16, 3.2.2.9
   5-Methylthioadenosine + H2O ⇌ 5-Methylthio-D-ribose + Adenine  (cytosol)
   Genes: hpaa:E5Q53_04810

12. S-(5-deoxy-D-ribos-5-yl)-L-homocysteine homocysteine-lyase[(4S)-4,5-dihydroxypentan-2,3-dione-forming] (rxn14169_c), EC 4.4.1.21
   S-Ribosylhomocysteine → N-(3-Oxododecanoyl)homoserine lactone + Homocysteine  (cytosol)
   Genes: hpaa:E5Q53_02210

13. 5-Methyltetrahydropteroyltriglutamate---Homocysteine S-Methyltransferase (rxn35284_c), EC 2.1.1.14
   Homocysteine + 5-Methyltetrahydropteroyltri-L-glutamate → L-Methionine + Tetrahydropteroyltri-L-glutamate  (cytosol)
   Genes: hay:C3V42_00070 or hpaa:E5Q53_01840 or hpaa:E5Q53_01445

14. L-Methionine methanethiol-lyase (deaminating) (rxn30731_c), EC 4.4.1.11
   H2O + L-Methionine → MTTL + NH3 + 2-Oxobutyrate  (cytosol)
   Genes: cbi:CLJ_B0032

15. (R)-2-hydroxyacid:NAD+ oxidoreductase (rxn04934_c), EC 1.1.1.272, 1.1.1.337
   (2R)-3-Sulfolactate + NAD ⇌ NADH + H+ + 3-Sulfopyruvate  (cytosol)
   Genes: hpaa:E5Q53_07190

16. L-Cysteine Hydrogen-Sulfide-Lyase (Deaminating; Pyruvate-Forming) (rxn33352_c), EC 4.1.99.1, 4.4.1.1, 4.4.1.28
   H2O + L-Cysteine → NH3 + Pyruvate + H+ + H2S  (cytosol)
   Genes: mvu:Metvu_0638 or hpaa:E5Q53_08930

17. 3-Mercaptopyruvate:cyanide sulfurtransferase (rxn02229_c), EC 2.8.1.2
   Sulfite + Mercaptopyruvate ⇌ Pyruvate + H2S2O3  (cytosol)
   Genes: afri:E3E15_07200

18. L-Cystine L-Cysteine-Lyase (Deaminating) (rxn01735_c), EC 4.4.1.1, 4.4.1.8
   L-Cystine + H2O ⇌ Thiocysteine + NH3 + Pyruvate  (cytosol)
   Genes: hpaa:E5Q53_08930

19. O-Acetyl-L-Homoserine Succinate-Lyase (Adding Cysteine) (rxn33298_c), EC 2.5.1.48
   L-Cysteine + O-Acetyl-L-homoserine → Acetate + H+ + Cystathionine  (cytosol)
   Genes: hpaa:E5Q53_00540

20. O-Succinylhomoserine (Thiol)-Lyase (rxn28045_c), EC 2.5.1.48, 4.2.99.9
   L-Cysteine + O-Succinyl-L-homoserine → Succinate + H+ + (2R)-2-azaniumyl-4-{[(2R)-2-azaniumyl-2-carboxylatoethyl]sulfanyl}butanoate  (cytosol)
   Genes: hpaa:E5Q53_00540

21. Beta-cystathionase (rxn30634_c), EC 4.4.1.8
   (2R)-2-azaniumyl-4-{[(2R)-2-azaniumyl-2-carboxylatoethyl]sulfanyl}butanoate + H2O → NH3 + Pyruvate + Homocysteine  (cytosol)
   Genes: hpaa:E5Q53_08930

22. Homoserine O-Succinyltransferase (rxn33981_c), EC 2.3.1.46
   L-Homoserine + Succinyl-CoA → O-Succinyl-L-homoserine + CoA  (cytosol)
   Genes: hpaa:E5Q53_01030

23. METBALT-RXN (rxn27994_c), EC 2.5.1.48, 4.3.1.-
   H2O + O-Succinyl-L-homoserine → NH3 + Succinate + H+ + 2-Oxobutyrate  (cytosol)
   Genes: hpaa:E5Q53_00540

24. Acetyl-CoA:L-homoserine O-acetyltransferase (rxn01303_c), EC 2.3.1.31
   Acetyl-CoA + L-Homoserine → O-Acetyl-L-homoserine + CoA  (cytosol)
   Genes: hpaa:E5Q53_01030

25. L-Serine hydro-lyase (deaminating) (rxn00426_c), EC 4.3.1.17
   L-Serine ⇌ Dehydroalanine + H2O  (cytosol)
   Genes: hpaa:E5Q53_02150